ubiquinol-8 biosynthesis (eukaryotic) in an organism or community that the file does not name
Subsystem of bin1 (pavan-kumar-s/community_modelling), a genome-scale metabolic model of an organism or community that the file does not name. It holds 14 reactions and 5 genes.

- Chorismate -> Pyruvate + 4-Hydroxybenzoate in the cytosol. chorismate pyruvate-lyase (4-hydroxybenzoate-forming) (EC 4.1.3.40), encoded by NODE_7_38069_38563.
- 4-Hydroxybenzoate + all-trans-Hexaprenyl diphosphate -> PPi + H+ + 3-Hexaprenyl-4-hydroxybenzoate in the cytosol. rxn03894 (EC 2.5.1.39), encoded by NODE_7_38579_39442.
- 4-Hydroxybenzoate + Solanesyl diphosphate -> PPi + H+ + Nonaprenyl-4-hydroxybenzoate in the cytosol. solanesyl-diphosphate:4-hydroxybenzoate nonaprenyltransferase (EC 2.5.1.39), encoded by NODE_7_38579_39442.
- S-Adenosyl-L-methionine + 3-Hexaprenyl-4,5-dihydroxybenzoate <-> H+ + S-Adenosyl-homocysteine + 3-Hexaprenyl-4-hydroxy-5-methoxybenzoate in the cytosol. S-adenosyl-L-methionine:3-hexaprenyl-4,5-dihydroxylate O-methyltransferase (EC 2.1.1.114), encoded by NODE_1_117934_117218.
- S-Adenosyl-L-methionine + 3-Demethylubiquinone-9 <-> S-Adenosyl-homocysteine + Ubiquinone-9 in the cytosol. S-adenosyl-L-methionine:2-nonaprenyl-3-methyl-5-hydroxy-6-methoxy-1,4-benzoquinone 3-O-methyltransferase (EC 2.1.1.64), encoded by NODE_1_117934_117218.
- S-Adenosyl-L-methionine + 2-Octaprenyl-3-methyl-5-hydroxy-6-methoxy-1,4-benzoquinol <-> H+ + S-Adenosyl-homocysteine + Ubiquinol-8 in the cytosol. 5-demethylubiquinone-8 methyltransferase (EC 2.1.1.64), encoded by NODE_1_117934_117218.
- S-Adenosyl-L-methionine + 2-Octaprenyl-3-methyl-5-hydroxy-6-methoxy-1,4-benzoquinone <-> H+ + S-Adenosyl-homocysteine + Ubiquinone-8 in the cytosol. 3-demethylubiquinone-9 3-o-methyltransferase (EC 2.1.1.64), encoded by NODE_1_117934_117218.
- S-Adenosyl-L-methionine + 2-Hexaprenyl-3-methyl-5-hydroxy-6-methoxy-1,4-benzoquinone <-> S-Adenosyl-homocysteine + Ubiquinone-6 in the cytosol. S-adenosyl-L-methionine:2-hexaprenyl-3-methyl-5-hydroxy-6-methoxy-1,4-benzoquinone 3-O-methyltransferase (EC 2.1.1.114), encoded by NODE_1_117934_117218.
- S-Adenosyl-L-methionine + 3-Polyprenyl-4,5-dihydroxybenzoate <-> H+ + S-Adenosyl-homocysteine + 3-Polyprenyl-4-hydroxy-5-methoxybenzoate in the cytosol. S-adenosyl-L-methionine:3-Polyprenyl-4,5-dihydroxylate5-O-methyltransferase (EC 2.1.1.114), encoded by NODE_1_117934_117218.
- S-Adenosyl-L-methionine + 2-Polyprenyl-3-methyl-5-hydroxy-6-methoxy-1,4-benzoquinone <-> H+ + S-Adenosyl-homocysteine + Q in the cytosol. R08781 (EC 2.1.1.64), encoded by NODE_1_117934_117218.
- S-Adenosyl-L-methionine + 2-Hexaprenyl-6-methoxy-1,4-benzoquinone -> H+ + S-Adenosyl-homocysteine + 2-Hexaprenyl-3-methyl-6-methoxy-1,4-benzoquinone in the cytosol. rxn03391 (EC 2.1.1.201), encoded by NODE_32_71891_72643 or NODE_43_16214_15462.
- S-Adenosyl-L-methionine + 2-Octaprenyl-6-methoxy-1,4-benzoquinone -> H+ + S-Adenosyl-homocysteine + 2-Octaprenyl-3-methyl-6-methoxy-1,4-benzoquinone in the cytosol. rxn03397_c0 (EC 2.1.1.201), encoded by NODE_32_71891_72643 or NODE_43_16214_15462.
- S-Adenosyl-L-methionine + 2-Octaprenyl-6-methoxy-1,4-benzoquinol -> H+ + S-Adenosyl-homocysteine + 2-Octaprenyl3-methyl-6-methoxy- 1,4-benzoquinol in the cytosol. 2-Octaprenyl-6-methoxy-benzoquinol methylase (EC 2.1.1.201), encoded by NODE_32_71891_72643 or NODE_43_16214_15462.
- S-Adenosyl-L-methionine + 2-Polyprenyl-6-methoxy-1,4-benzoquinone -> H+ + S-Adenosyl-homocysteine + 2-Polyprenyl-3-methyl-6-methoxy-1,4-benzoquinone in the cytosol. R08774 (EC 2.1.1.201), encoded by NODE_32_71891_72643 or NODE_43_16214_15462.